modelKMX_EST (edkerk/pcSecYeastSpecies): Reactions with no subsystem (part 42 of 107)
Organism: an organism or community that the file does not name
17129 reactions and 738 genes.

reaction | equation | compartment | EC | gene rule | PMID
KLMA_10371_ER no real function3 | KLMA_10371_misf_G1 -> KLMA_10371_misf_G2 | endoplasmic reticulum | - | - | -
KLMA_10371_ER no real function4 | KLMA_10371_misf_G2 -> KLMA_10371_misf_G3 | endoplasmic reticulum | - | - | -
KLMA 10371 GPImisfoldII | KLMA_10371_misf_G3 -> KLMA_10371_misf_G4 | endoplasmic reticulum | - | - | -
KLMA_10371_Survaliancecplx formation of misfoled protein_Yos9p_Hrd3p_Hrd1p_Usa1p_Der1p | KLMA_10371_misf_G4 -> KLMA_10371_misf_G5 | endoplasmic reticulum | - | - | -
KLMA 10371 ERAD sec Dsk2p Rad23p Uba1p complex | KLMA 10371 misf G6 -> KLMA 10371 misfolding | cytoplasm | - | - | -
KLMA_10371_degradation_misfolding_c | KLMA 10371 misfolding -> KLMA 10371 subunit | cytoplasm | - | - | -
r_KLMA_10371_subunit_degradation | 504 ATP + 504 H2O + KLMA 10371 subunit -> 504 H+ + 504 ADP + 504 phosphate + 17 L-glycine + 35 L-serine + 22 L-glutamate + 16 L-glutamine + 19 L-aspartate + 21 L-alanine + 16 L-asparagine + 16 L-arginine + 16 L-threonine + 2 L-cysteine + 3 L-tryptophan + 6 L-methionine + 38 L-leucine + 30 L-valine + 24 L-isoleucine + 32 L-lysine + 21 L-proline + 13 L-histidine + 21 L-phenylalanine + 21 L-tyrosine | cytoplasm | - | - | -
KLMA_10371_cycle_accumulation | KLMA_10371_misf -> KLMA_10371_misf2 | endoplasmic reticulum | - | - | -
KLMA_10371 Mature | KLMA_10371[Golgi] -> KLMA 10371 mature[Golgi] | Golgi | - | - | -
KLMA 10371 mature transportFromGolgiToOthercompartment | KLMA 10371 mature[Golgi] -> KLMA 10371 folding[Golgi] | Golgi | - | - | -
KLMA_10441_ERAD2B | KLMA_10441_misf -> KLMA_10441_misf_G1 | endoplasmic reticulum | - | - | -
KLMA_10441_ER no real function3 | KLMA_10441_misf_G1 -> KLMA_10441_misf_G2 | endoplasmic reticulum | - | - | -
KLMA_10441_ER no real function4 | KLMA_10441_misf_G2 -> KLMA_10441_misf_G3 | endoplasmic reticulum | - | - | -
KLMA 10441 GPImisfoldII | KLMA_10441_misf_G3 -> KLMA_10441_misf_G4 | endoplasmic reticulum | - | - | -
KLMA_10441_Survaliancecplx formation of misfoled protein_Yos9p_Hrd3p_Hrd1p_Usa1p_Der1p | KLMA_10441_misf_G4 -> KLMA_10441_misf_G5 | endoplasmic reticulum | - | - | -
KLMA 10441 ERAD sec Dsk2p Rad23p Uba1p complex | KLMA 10441 misf G6 -> KLMA 10441 misfolding | cytoplasm | - | - | -
KLMA_10441_degradation_misfolding_c | KLMA 10441 misfolding -> KLMA 10441 subunit | cytoplasm | - | - | -
r_KLMA_10441_subunit_degradation | 209 ATP + 209 H2O + KLMA 10441 subunit -> 209 H+ + 209 ADP + 209 phosphate + 6 L-glycine + 6 L-serine + 7 L-glutamate + 9 L-glutamine + 5 L-aspartate + 8 L-alanine + 3 L-asparagine + 7 L-arginine + 7 L-threonine + 2 L-cysteine + 4 L-tryptophan + 5 L-methionine + 21 L-leucine + 10 L-valine + 12 L-isoleucine + 11 L-lysine + 7 L-proline + 3 L-histidine + 18 L-phenylalanine + 11 L-tyrosine | cytoplasm | - | - | -
KLMA_10441_cycle_accumulation | KLMA_10441_misf -> KLMA_10441_misf2 | endoplasmic reticulum | - | - | -
KLMA_10441 Mature | KLMA_10441[Golgi] -> KLMA 10441 mature[Golgi] | Golgi | - | - | -
KLMA_10448_ERAD2B | KLMA_10448_misf -> KLMA_10448_misf_G1 | endoplasmic reticulum | - | - | -
KLMA_10448_ER no real function3 | KLMA_10448_misf_G1 -> KLMA_10448_misf_G2 | endoplasmic reticulum | - | - | -
KLMA_10448_ER no real function4 | KLMA_10448_misf_G2 -> KLMA_10448_misf_G3 | endoplasmic reticulum | - | - | -
KLMA 10448 GPImisfoldII | KLMA_10448_misf_G3 -> KLMA_10448_misf_G4 | endoplasmic reticulum | - | - | -
KLMA_10448_Survaliancecplx formation of misfoled protein_Yos9p_Hrd3p_Hrd1p_Usa1p_Der1p | KLMA_10448_misf_G4 -> KLMA_10448_misf_G5 | endoplasmic reticulum | - | - | -
KLMA 10448 ERAD sec Dsk2p Rad23p Uba1p complex | KLMA 10448 misf G6 -> KLMA 10448 misfolding | cytoplasm | - | - | -
KLMA_10448_degradation_misfolding_c | KLMA 10448 misfolding -> KLMA 10448 subunit | cytoplasm | - | - | -
r_KLMA_10448_subunit_degradation | 252 ATP + 252 H2O + KLMA 10448 subunit -> 252 H+ + 252 ADP + 252 phosphate + 13 L-glycine + 20 L-serine + 12 L-glutamate + 12 L-glutamine + 10 L-aspartate + 10 L-alanine + 7 L-asparagine + 12 L-arginine + 9 L-threonine + 3 L-cysteine + 3 L-tryptophan + 6 L-methionine + 14 L-leucine + 17 L-valine + 11 L-isoleucine + 14 L-lysine + 2 L-proline + 4 L-histidine + 9 L-phenylalanine + 7 L-tyrosine | cytoplasm | - | - | -
KLMA_10448_cycle_accumulation | KLMA_10448_misf -> KLMA_10448_misf2 | endoplasmic reticulum | - | - | -
KLMA_10448 Mature | KLMA_10448[Golgi] -> KLMA 10448 mature[Golgi] | Golgi | - | - | -
KLMA 10478 M9 ERAD2B | KLMA_10478_M9_misf -> KLMA_10478_M9_misf_G1 | endoplasmic reticulum | - | - | -
KLMA 10478 M9 GPImisfoldII | KLMA_10478_M9_misf_G3 -> KLMA_10478_M9_misf_G4 | endoplasmic reticulum | - | - | -
KLMA 10478 M9 sec Cue1p Ubc6p Ubc7p Hrd1p Hrd3p Der1p complex | KLMA_10478_M9_misf_G4 -> KLMA_10478_M9_misf_G5 | endoplasmic reticulum | - | - | -
KLMA 10478 M9 ERADM2 sec Cue1p Ubc6p Ubc7p Doa10p complex | KLMA_10478_M9_misf_G4 -> KLMA_10478_M9_misf_G5 | endoplasmic reticulum | - | - | -
KLMA_10478_degradation_misfolding_c | KLMA 10478 misfolding -> KLMA 10478 subunit | cytoplasm | - | - | -
r_KLMA_10478_subunit_degradation | 793 ATP + 793 H2O + KLMA 10478 subunit -> 793 H+ + 793 ADP + 793 phosphate + 29 L-glycine + 62 L-serine + 48 L-glutamate + 13 L-glutamine + 33 L-aspartate + 33 L-alanine + 32 L-asparagine + 21 L-arginine + 40 L-threonine + 8 L-cysteine + 8 L-tryptophan + 13 L-methionine + 67 L-leucine + 31 L-valine + 33 L-isoleucine + 40 L-lysine + 37 L-proline + 14 L-histidine + 30 L-phenylalanine + 19 L-tyrosine | cytoplasm | - | - | -
KLMA 10478 M9 cycle accumulation | KLMA_10478_M9_misf -> KLMA_10478_M9_misf2 | endoplasmic reticulum | - | - | -
KLMA 10478 M8 GLNG Golgi N linked glycosylation I sec Och1p complex | 2 GDP-alpha-D-mannose[Golgi] + KLMA 10478 M8[Golgi] -> 2 GDP[Golgi] + KLMA 10478 M8 GNG G1[Golgi] | Golgi | - | - | -
KLMA 10478 M8 GLNG Golgi N linked glycosylation II sec MPOLI complex | 2 GDP-alpha-D-mannose[Golgi] + KLMA 10478 M8 GNG G1[Golgi] -> 2 GDP[Golgi] + KLMA 10478 M8 GNG G2[Golgi] | Golgi | - | - | -
KLMA 10478 M8 GLNG Golgi N linked glycosylation III sec MPoLII complex | 15.6 GDP-alpha-D-mannose[Golgi] + KLMA 10478 M8 GNG G2[Golgi] -> 15.6 GDP[Golgi] + KLMA 10478 M8 GNG G3[Golgi] | Golgi | - | - | -
KLMA 10478 M8 GLNG Golgi N linked glycosylation II sec Mnn1p Mnn2p Mnn5p complex | 2 GDP-alpha-D-mannose[Golgi] + KLMA 10478 M8 GNG G3[Golgi] -> 2 GDP[Golgi] + KLMA 10478 M8 GNG G4[Golgi] | Golgi | - | - | -
KLMA_10478_M8_GNG_G4 Mature | KLMA 10478 M8 GNG G4[Golgi] -> KLMA 10478 M8 GNG G4 mature[Golgi] | Golgi | - | - | -
KLMA_10478_M8_GNG_G4_mature_GLER3_final demand | KLMA_10478_mature -> KLMA_10478_folding | endoplasmic reticulum | - | - | -
KLMA 10548 OG M1 M9 ERAD2B | KLMA_10548_OG_M1_M9_misf -> KLMA_10548_OG_M1_M9_misf_G1 | endoplasmic reticulum | - | - | -
KLMA 10548 OG M1 M9 GPImisfoldII | KLMA_10548_OG_M1_M9_misf_G3 -> KLMA_10548_OG_M1_M9_misf_G4 | endoplasmic reticulum | - | - | -
KLMA_10548_OG_M1_M9_Survaliancecplx formation of misfoled protein_Yos9p_Hrd3p_Hrd1p_Usa1p_Der1p | KLMA_10548_OG_M1_M9_misf_G4 -> KLMA_10548_OG_M1_M9_misf_G5 | endoplasmic reticulum | - | - | -
KLMA_10548_degradation_misfolding_c | KLMA 10548 misfolding -> KLMA 10548 subunit | cytoplasm | - | - | -
r_KLMA_10548_subunit_degradation | 1245 ATP + 1245 H2O + KLMA 10548 subunit -> 1245 H+ + 1245 ADP + 1245 phosphate + 46 L-glycine + 69 L-serine + 54 L-glutamate + 24 L-glutamine + 56 L-aspartate + 50 L-alanine + 33 L-asparagine + 33 L-arginine + 74 L-threonine + 8 L-cysteine + 26 L-tryptophan + 25 L-methionine + 102 L-leucine + 69 L-valine + 83 L-isoleucine + 33 L-lysine + 43 L-proline + 27 L-histidine + 58 L-phenylalanine + 46 L-tyrosine | cytoplasm | - | - | -
KLMA 10548 OG M1 M9 cycle accumulation | KLMA_10548_OG_M1_M9_misf -> KLMA_10548_OG_M1_M9_misf2 | endoplasmic reticulum | - | - | -
KLMA 10548 OG M1 M8 GLNG Golgi N linked glycosylation I sec Och1p complex | 3 GDP-alpha-D-mannose[Golgi] + KLMA 10548 OG M1 M8[Golgi] -> 3 GDP[Golgi] + KLMA 10548 OG M1 M8 GNG G1[Golgi] | Golgi | - | - | -
KLMA 10548 OG M1 M8 GLNG Golgi N linked glycosylation II sec MPOLI complex | 3 GDP-alpha-D-mannose[Golgi] + KLMA 10548 OG M1 M8 GNG G1[Golgi] -> 3 GDP[Golgi] + KLMA 10548 OG M1 M8 GNG G2[Golgi] | Golgi | - | - | -
KLMA 10548 OG M1 M8 GLNG Golgi N linked glycosylation III sec MPoLII complex | 23.4 GDP-alpha-D-mannose[Golgi] + KLMA 10548 OG M1 M8 GNG G2[Golgi] -> 23.4 GDP[Golgi] + KLMA 10548 OG M1 M8 GNG G3[Golgi] | Golgi | - | - | -
KLMA 10548 OG M1 M8 GLNG Golgi N linked glycosylation II sec Mnn1p Mnn2p Mnn5p complex | 3 GDP-alpha-D-mannose[Golgi] + KLMA 10548 OG M1 M8 GNG G3[Golgi] -> 3 GDP[Golgi] + KLMA 10548 OG M1 M8 GNG G4[Golgi] | Golgi | - | - | -
KLMA 10548 OG M1 M8 GNG G4 GLOG Golgi O linked manosylation I sec Kre2p ktr1p ktr3p complex | 3 GDP-alpha-D-mannose[Golgi] + KLMA 10548 OG M1 M8 GNG G4[Golgi] -> 3 GDP[Golgi] + KLMA 10548 OG M1 M8 GNG G4 GOG G1[Golgi] | Golgi | - | - | -
KLMA 10548 OG M1 M8 GNG G4 GLOG Golgi O linked manosylation II sec Mnn1p complex | 2 GDP-alpha-D-mannose[Golgi] + KLMA 10548 OG M1 M8 GNG G4 GOG G1[Golgi] -> 2 GDP[Golgi] + KLMA 10548 OG M1 M8 GNG G4 GOG G2[Golgi] | Golgi | - | - | -
KLMA_10548_OG_M1_M8_GNG_G4_GOG_G2 Mature | KLMA 10548 OG M1 M8 GNG G4 GOG G2[Golgi] -> KLMA 10548 OG M1 M8 GNG G4 GOG G2 mature[Golgi] | Golgi | - | - | -
KLMA_10618_ERAD2B | KLMA_10618_misf -> KLMA_10618_misf_G1 | endoplasmic reticulum | - | - | -
KLMA_10618_ER no real function3 | KLMA_10618_misf_G1 -> KLMA_10618_misf_G2 | endoplasmic reticulum | - | - | -
KLMA_10618_ER no real function4 | KLMA_10618_misf_G2 -> KLMA_10618_misf_G3 | endoplasmic reticulum | - | - | -
KLMA 10618 GPImisfoldII | KLMA_10618_misf_G3 -> KLMA_10618_misf_G4 | endoplasmic reticulum | - | - | -
KLMA 10618 sec Cue1p Ubc6p Ubc7p Hrd1p Hrd3p Der1p complex | KLMA_10618_misf_G4 -> KLMA_10618_misf_G5 | endoplasmic reticulum | - | - | -
KLMA_10618_ERADM2_sec_Cue1p_Ubc6p_Ubc7p_Doa10p_complex | KLMA_10618_misf_G4 -> KLMA_10618_misf_G5 | endoplasmic reticulum | - | - | -
KLMA 10618 ERAD sec Dsk2p Rad23p Uba1p complex | KLMA 10618 misf G6 -> KLMA 10618 misfolding | cytoplasm | - | - | -
KLMA_10618_degradation_misfolding_c | KLMA 10618 misfolding -> KLMA 10618 subunit | cytoplasm | - | - | -
r_KLMA_10618_subunit_degradation | 192 ATP + 192 H2O + KLMA 10618 subunit -> 192 H+ + 192 ADP + 192 phosphate + 8 L-glycine + 11 L-serine + 9 L-glutamate + 11 L-glutamine + 4 L-aspartate + 6 L-alanine + 7 L-asparagine + 2 L-arginine + 10 L-threonine + L-cysteine + 3 L-tryptophan + L-methionine + 16 L-leucine + 9 L-valine + 9 L-isoleucine + 17 L-lysine + L-proline + 2 L-histidine + 13 L-phenylalanine + 9 L-tyrosine | cytoplasm | - | - | -
KLMA_10618_cycle_accumulation | KLMA_10618_misf -> KLMA_10618_misf2 | endoplasmic reticulum | - | - | -
KLMA_10618 Mature | KLMA_10618[Golgi] -> KLMA 10618 mature[Golgi] | Golgi | - | - | -
KLMA_10706 folding into n | KLMA 10706 peptide -> KLMA 10706 folding | nucleus | - | - | -
KLMA_10706 Misfolding | KLMA 10706 folding -> KLMA 10706 misfolding | nucleus | - | - | -
KLMA_10706 Misfolding | KLMA 10706 misfolding -> KLMA 10706 subunit | nucleus | - | - | -
Mach_proteasome_complex_formation | KLMA 10585 folding [cytoplasm] + KLMA 10706 folding [nucleus] + KLMA 30059 folding [cytoplasm] + KLMA 10531 folding [cytoplasm] + KLMA 70365 folding [cytoplasm] + KLMA 80402 folding [nucleus] + KLMA 50157 folding [cytoplasm] + KLMA 50143 folding [cytoplasm] + KLMA 80401 folding [cytoplasm] + KLMA 30466 folding [cytoplasm] + KLMA 10286 folding [cytoplasm] + KLMA 30184 folding [cytoplasm] + KLMA 70422 folding [cytoplasm] + KLMA 40609 folding [cytoplasm] + KLMA 30469 folding [cytoplasm] + KLMA 50418 folding [cytoplasm] + KLMA 20656 folding [cytoplasm] + KLMA 70234 folding [cytoplasm] + KLMA 60430 folding [cytoplasm] + KLMA 30478 folding [cytoplasm] + KLMA 10631 folding [cytoplasm] + KLMA 60411 folding [cytoplasm] + KLMA 70440 folding [cytoplasm] + KLMA 40493 folding [cytoplasm] + KLMA 20084 folding [cytoplasm] + KLMA 80354 folding [cytoplasm] + KLMA 40435 folding [nucleus] + KLMA 30649 folding [cytoplasm] + KLMA 20540 folding [cytoplasm] + KLMA 20661 folding [cytoplasm] + KLMA 70092 folding [cytoplasm] + KLMA 70322 folding [cytoplasm] + KLMA 10507 folding [cytoplasm] + KLMA 60407 folding [cytoplasm] + KLMA 20112 folding [cytoplasm] + KLMA 20340 folding [cytoplasm] + KLMA 30594 folding [cytoplasm] + KLMA 70315 folding [cytoplasm] + KLMA 60008 folding [cytoplasm] + KLMA 20443 folding [nucleus] + KLMA 20031 folding [cytoplasm] + KLMA 30128 folding [nucleus] -> Mach_proteasome_complex[c] [cytoplasm] | several | - | - | -
KLMA_10751_ERAD2B | KLMA_10751_misf -> KLMA_10751_misf_G1 | endoplasmic reticulum | - | - | -
KLMA_10751_ER no real function3 | KLMA_10751_misf_G1 -> KLMA_10751_misf_G2 | endoplasmic reticulum | - | - | -
KLMA_10751_ER no real function4 | KLMA_10751_misf_G2 -> KLMA_10751_misf_G3 | endoplasmic reticulum | - | - | -
KLMA 10751 GPImisfoldII | KLMA_10751_misf_G3 -> KLMA_10751_misf_G4 | endoplasmic reticulum | - | - | -
KLMA 10751 sec Cue1p Ubc6p Ubc7p Hrd1p Hrd3p Der1p complex | KLMA_10751_misf_G4 -> KLMA_10751_misf_G5 | endoplasmic reticulum | - | - | -
KLMA_10751_ERADM2_sec_Cue1p_Ubc6p_Ubc7p_Doa10p_complex | KLMA_10751_misf_G4 -> KLMA_10751_misf_G5 | endoplasmic reticulum | - | - | -
KLMA 10751 ERAD sec Dsk2p Rad23p Uba1p complex | KLMA 10751 misf G6 -> KLMA 10751 misfolding | cytoplasm | - | - | -
KLMA_10751_degradation_misfolding_c | KLMA 10751 misfolding -> KLMA 10751 subunit | cytoplasm | - | - | -
r_KLMA_10751_subunit_degradation | 218 ATP + 218 H2O + KLMA 10751 subunit -> 218 H+ + 218 ADP + 218 phosphate + 11 L-glycine + 15 L-serine + 6 L-glutamate + 6 L-glutamine + 6 L-aspartate + 7 L-alanine + 4 L-asparagine + 7 L-arginine + 7 L-threonine + 7 L-tryptophan + 5 L-methionine + 25 L-leucine + 10 L-valine + 16 L-isoleucine + 8 L-lysine + 3 L-proline + 5 L-histidine + 9 L-phenylalanine + 12 L-tyrosine | cytoplasm | - | - | -
KLMA_10751_cycle_accumulation | KLMA_10751_misf -> KLMA_10751_misf2 | endoplasmic reticulum | - | - | -
KLMA_10751 Mature | KLMA_10751[Golgi] -> KLMA 10751 mature[Golgi] | Golgi | - | - | -
KLMA_10779_ERAD2B | KLMA_10779_misf -> KLMA_10779_misf_G1 | endoplasmic reticulum | - | - | -
KLMA_10779_ER no real function3 | KLMA_10779_misf_G1 -> KLMA_10779_misf_G2 | endoplasmic reticulum | - | - | -
KLMA_10779_ER no real function4 | KLMA_10779_misf_G2 -> KLMA_10779_misf_G3 | endoplasmic reticulum | - | - | -
KLMA 10779 GPImisfoldII | KLMA_10779_misf_G3 -> KLMA_10779_misf_G4 | endoplasmic reticulum | - | - | -
KLMA_10779_Survaliancecplx formation of misfoled protein_Yos9p_Hrd3p_Hrd1p_Usa1p_Der1p | KLMA_10779_misf_G4 -> KLMA_10779_misf_G5 | endoplasmic reticulum | - | - | -
KLMA 10779 ERAD sec Dsk2p Rad23p Uba1p complex | KLMA 10779 misf G6 -> KLMA 10779 misfolding | cytoplasm | - | - | -
KLMA_10779_degradation_misfolding_c | KLMA 10779 misfolding -> KLMA 10779 subunit | cytoplasm | - | - | -
r_KLMA_10779_subunit_degradation | 3060 ATP + 3060 H2O + KLMA 10779 subunit -> 3060 H+ + 3060 ADP + 3060 phosphate + 90 L-glycine + 305 L-serine + 204 L-glutamate + 133 L-glutamine + 128 L-aspartate + 139 L-alanine + 155 L-asparagine + 63 L-arginine + 131 L-threonine + L-cysteine + 14 L-tryptophan + 30 L-methionine + 159 L-leucine + 158 L-valine + 112 L-isoleucine + 140 L-lysine + 212 L-proline + 66 L-histidine + 54 L-phenylalanine + 61 L-tyrosine | cytoplasm | - | - | -
KLMA_10779_cycle_accumulation | KLMA_10779_misf -> KLMA_10779_misf2 | endoplasmic reticulum | - | - | -
KLMA_10779 Mature | KLMA_10779[Golgi] -> KLMA 10779 mature[Golgi] | Golgi | - | - | -
KLMA_10793_ERAD2B | KLMA_10793_misf -> KLMA_10793_misf_G1 | endoplasmic reticulum | - | - | -
KLMA_10793_ER no real function3 | KLMA_10793_misf_G1 -> KLMA_10793_misf_G2 | endoplasmic reticulum | - | - | -
KLMA_10793_ER no real function4 | KLMA_10793_misf_G2 -> KLMA_10793_misf_G3 | endoplasmic reticulum | - | - | -
KLMA 10793 GPImisfoldII | KLMA_10793_misf_G3 -> KLMA_10793_misf_G4 | endoplasmic reticulum | - | - | -
KLMA 10793 sec Cue1p Ubc6p Ubc7p Hrd1p Hrd3p Der1p complex | KLMA_10793_misf_G4 -> KLMA_10793_misf_G5 | endoplasmic reticulum | - | - | -
KLMA_10793_ERADM2_sec_Cue1p_Ubc6p_Ubc7p_Doa10p_complex | KLMA_10793_misf_G4 -> KLMA_10793_misf_G5 | endoplasmic reticulum | - | - | -
KLMA 10793 ERAD sec Dsk2p Rad23p Uba1p complex | KLMA 10793 misf G6 -> KLMA 10793 misfolding | cytoplasm | - | - | -
KLMA_10793_degradation_misfolding_c | KLMA 10793 misfolding -> KLMA 10793 subunit | cytoplasm | - | - | -
r_KLMA_10793_subunit_degradation | 319 ATP + 319 H2O + KLMA 10793 subunit -> 319 H+ + 319 ADP + 319 phosphate + 12 L-glycine + 19 L-serine + 11 L-glutamate + 9 L-glutamine + 10 L-aspartate + 15 L-alanine + 8 L-asparagine + 11 L-arginine + 7 L-threonine + 4 L-cysteine + 4 L-tryptophan + 4 L-methionine + 32 L-leucine + 14 L-valine + 13 L-isoleucine + 25 L-lysine + 15 L-proline + 5 L-histidine + 15 L-phenylalanine + 14 L-tyrosine | cytoplasm | - | - | -
KLMA_10793_cycle_accumulation | KLMA_10793_misf -> KLMA_10793_misf2 | endoplasmic reticulum | - | - | -
KLMA_10793 Mature | KLMA_10793[Golgi] -> KLMA 10793 mature[Golgi] | Golgi | - | - | -
KLMA 20068 OG M1 M9 ERAD2B | KLMA_20068_OG_M1_M9_misf -> KLMA_20068_OG_M1_M9_misf_G1 | endoplasmic reticulum | - | - | -
KLMA 20068 OG M1 M9 GPImisfoldII | KLMA_20068_OG_M1_M9_misf_G3 -> KLMA_20068_OG_M1_M9_misf_G4 | endoplasmic reticulum | - | - | -
KLMA 20068 OG M1 M9 sec Cue1p Ubc6p Ubc7p Hrd1p Hrd3p Der1p complex | KLMA_20068_OG_M1_M9_misf_G4 -> KLMA_20068_OG_M1_M9_misf_G5 | endoplasmic reticulum | - | - | -
KLMA 20068 OG M1 M9 ERADM2 sec Cue1p Ubc6p Ubc7p Doa10p complex | KLMA_20068_OG_M1_M9_misf_G4 -> KLMA_20068_OG_M1_M9_misf_G5 | endoplasmic reticulum | - | - | -
KLMA_20068_degradation_misfolding_c | KLMA 20068 misfolding -> KLMA 20068 subunit | cytoplasm | - | - | -
r_KLMA_20068_subunit_degradation | 234 ATP + 234 H2O + KLMA 20068 subunit -> 234 H+ + 234 ADP + 234 phosphate + 12 L-glycine + 23 L-serine + 14 L-glutamate + 9 L-glutamine + 10 L-aspartate + 10 L-alanine + 12 L-asparagine + 15 L-arginine + 9 L-threonine + 2 L-tryptophan + 7 L-methionine + 11 L-leucine + 10 L-valine + 5 L-isoleucine + 10 L-lysine + 12 L-proline + 3 L-histidine + 3 L-phenylalanine + 4 L-tyrosine | cytoplasm | - | - | -
KLMA 20068 OG M1 M9 cycle accumulation | KLMA_20068_OG_M1_M9_misf -> KLMA_20068_OG_M1_M9_misf2 | endoplasmic reticulum | - | - | -
KLMA 20068 OG M1 M8 GLNG Golgi N linked glycosylation I sec Och1p complex | 3 GDP-alpha-D-mannose[Golgi] + KLMA 20068 OG M1 M8[Golgi] -> 3 GDP[Golgi] + KLMA 20068 OG M1 M8 GNG G1[Golgi] | Golgi | - | - | -
KLMA 20068 OG M1 M8 GLNG Golgi N linked glycosylation II sec MPOLI complex | 3 GDP-alpha-D-mannose[Golgi] + KLMA 20068 OG M1 M8 GNG G1[Golgi] -> 3 GDP[Golgi] + KLMA 20068 OG M1 M8 GNG G2[Golgi] | Golgi | - | - | -
KLMA 20068 OG M1 M8 GLNG Golgi N linked glycosylation III sec MPoLII complex | 23.4 GDP-alpha-D-mannose[Golgi] + KLMA 20068 OG M1 M8 GNG G2[Golgi] -> 23.4 GDP[Golgi] + KLMA 20068 OG M1 M8 GNG G3[Golgi] | Golgi | - | - | -
KLMA 20068 OG M1 M8 GLNG Golgi N linked glycosylation II sec Mnn1p Mnn2p Mnn5p complex | 3 GDP-alpha-D-mannose[Golgi] + KLMA 20068 OG M1 M8 GNG G3[Golgi] -> 3 GDP[Golgi] + KLMA 20068 OG M1 M8 GNG G4[Golgi] | Golgi | - | - | -
KLMA 20068 OG M1 M8 GNG G4 GLOG Golgi O linked manosylation I sec Kre2p ktr1p ktr3p complex | 3 GDP-alpha-D-mannose[Golgi] + KLMA 20068 OG M1 M8 GNG G4[Golgi] -> 3 GDP[Golgi] + KLMA 20068 OG M1 M8 GNG G4 GOG G1[Golgi] | Golgi | - | - | -
KLMA 20068 OG M1 M8 GNG G4 GLOG Golgi O linked manosylation II sec Mnn1p complex | 2 GDP-alpha-D-mannose[Golgi] + KLMA 20068 OG M1 M8 GNG G4 GOG G1[Golgi] -> 2 GDP[Golgi] + KLMA 20068 OG M1 M8 GNG G4 GOG G2[Golgi] | Golgi | - | - | -
KLMA_20068_OG_M1_M8_GNG_G4_GOG_G2 Mature | KLMA 20068 OG M1 M8 GNG G4 GOG G2[Golgi] -> KLMA 20068 OG M1 M8 GNG G4 GOG G2 mature[Golgi] | Golgi | - | - | -
KLMA_20068_OG_M1_M8_GNG_G4_GOG_G2_mature_GLER3_final demand | KLMA_20068_mature -> KLMA_20068_folding | endoplasmic reticulum | - | - | -
KLMA 20353 M9 ERAD2B | KLMA_20353_M9_misf -> KLMA_20353_M9_misf_G1 | endoplasmic reticulum | - | - | -
KLMA 20353 M9 GPImisfoldII | KLMA_20353_M9_misf_G3 -> KLMA_20353_M9_misf_G4 | endoplasmic reticulum | - | - | -
KLMA_20353_M9_Survaliancecplx formation of misfoled protein_Yos9p_Hrd3p_Hrd1p_Usa1p_Der1p | KLMA_20353_M9_misf_G4 -> KLMA_20353_M9_misf_G5 | endoplasmic reticulum | - | - | -
KLMA_20353_degradation_misfolding_c | KLMA 20353 misfolding -> KLMA 20353 subunit | cytoplasm | - | - | -
r_KLMA_20353_subunit_degradation | 509 ATP + 509 H2O + KLMA 20353 subunit -> 509 H+ + 509 ADP + 509 phosphate + 10 L-glycine + 30 L-serine + 46 L-glutamate + 15 L-glutamine + 29 L-aspartate + 19 L-alanine + 30 L-asparagine + 16 L-arginine + 12 L-threonine + 4 L-cysteine + 5 L-tryptophan + 4 L-methionine + 35 L-leucine + 27 L-valine + 29 L-isoleucine + 32 L-lysine + 14 L-proline + 7 L-histidine + 19 L-phenylalanine + 10 L-tyrosine | cytoplasm | - | - | -
KLMA 20353 M9 cycle accumulation | KLMA_20353_M9_misf -> KLMA_20353_M9_misf2 | endoplasmic reticulum | - | - | -
KLMA 20353 M8 GLNG Golgi N linked glycosylation I sec Och1p complex | GDP-alpha-D-mannose[Golgi] + KLMA 20353 M8[Golgi] -> GDP[Golgi] + KLMA 20353 M8 GNG G1[Golgi] | Golgi | - | - | -
KLMA 20353 M8 GLNG Golgi N linked glycosylation II sec MPOLI complex | GDP-alpha-D-mannose[Golgi] + KLMA 20353 M8 GNG G1[Golgi] -> GDP[Golgi] + KLMA 20353 M8 GNG G2[Golgi] | Golgi | - | - | -
KLMA 20353 M8 GLNG Golgi N linked glycosylation III sec MPoLII complex | 7.8 GDP-alpha-D-mannose[Golgi] + KLMA 20353 M8 GNG G2[Golgi] -> 7.8 GDP[Golgi] + KLMA 20353 M8 GNG G3[Golgi] | Golgi | - | - | -
KLMA 20353 M8 GLNG Golgi N linked glycosylation II sec Mnn1p Mnn2p Mnn5p complex | GDP-alpha-D-mannose[Golgi] + KLMA 20353 M8 GNG G3[Golgi] -> GDP[Golgi] + KLMA 20353 M8 GNG G4[Golgi] | Golgi | - | - | -
KLMA_20353_M8_GNG_G4 Mature | KLMA 20353 M8 GNG G4[Golgi] -> KLMA 20353 M8 GNG G4 mature[Golgi] | Golgi | - | - | -
KLMA_20353_M8_GNG_G4_mature_GLER3_final demand | KLMA_20353_mature -> KLMA_20353_folding | endoplasmic reticulum | - | - | -
KLMA 20382 M9 ERAD2B | KLMA_20382_M9_misf -> KLMA_20382_M9_misf_G1 | endoplasmic reticulum | - | - | -
KLMA 20382 M9 GPImisfoldII | KLMA_20382_M9_misf_G3 -> KLMA_20382_M9_misf_G4 | endoplasmic reticulum | - | - | -
KLMA 20382 M9 sec Cue1p Ubc6p Ubc7p Hrd1p Hrd3p Der1p complex | KLMA_20382_M9_misf_G4 -> KLMA_20382_M9_misf_G5 | endoplasmic reticulum | - | - | -
KLMA 20382 M9 ERADM2 sec Cue1p Ubc6p Ubc7p Doa10p complex | KLMA_20382_M9_misf_G4 -> KLMA_20382_M9_misf_G5 | endoplasmic reticulum | - | - | -
KLMA_20382_degradation_misfolding_c | KLMA 20382 misfolding -> KLMA 20382 subunit | cytoplasm | - | - | -
r_KLMA_20382_subunit_degradation | 318 ATP + 318 H2O + KLMA 20382 subunit -> 318 H+ + 318 ADP + 318 phosphate + 14 L-glycine + 29 L-serine + 13 L-glutamate + 9 L-glutamine + 9 L-aspartate + 20 L-alanine + 10 L-asparagine + 2 L-arginine + 16 L-threonine + L-tryptophan + L-methionine + 30 L-leucine + 20 L-valine + 15 L-isoleucine + 18 L-lysine + 8 L-proline + 4 L-histidine + 20 L-phenylalanine + 7 L-tyrosine | cytoplasm | - | - | -
KLMA 20382 M9 cycle accumulation | KLMA_20382_M9_misf -> KLMA_20382_M9_misf2 | endoplasmic reticulum | - | - | -
KLMA 20382 M8 GLNG Golgi N linked glycosylation I sec Och1p complex | GDP-alpha-D-mannose[Golgi] + KLMA 20382 M8[Golgi] -> GDP[Golgi] + KLMA 20382 M8 GNG G1[Golgi] | Golgi | - | - | -
KLMA 20382 M8 GLNG Golgi N linked glycosylation II sec MPOLI complex | GDP-alpha-D-mannose[Golgi] + KLMA 20382 M8 GNG G1[Golgi] -> GDP[Golgi] + KLMA 20382 M8 GNG G2[Golgi] | Golgi | - | - | -
KLMA 20382 M8 GLNG Golgi N linked glycosylation III sec MPoLII complex | 7.8 GDP-alpha-D-mannose[Golgi] + KLMA 20382 M8 GNG G2[Golgi] -> 7.8 GDP[Golgi] + KLMA 20382 M8 GNG G3[Golgi] | Golgi | - | - | -
KLMA 20382 M8 GLNG Golgi N linked glycosylation II sec Mnn1p Mnn2p Mnn5p complex | GDP-alpha-D-mannose[Golgi] + KLMA 20382 M8 GNG G3[Golgi] -> GDP[Golgi] + KLMA 20382 M8 GNG G4[Golgi] | Golgi | - | - | -
KLMA_20382_M8_GNG_G4 Mature | KLMA 20382 M8 GNG G4[Golgi] -> KLMA 20382 M8 GNG G4 mature[Golgi] | Golgi | - | - | -
KLMA_20419 folding into lp | KLMA_20419_peptide -> KLMA_20419_folding | lipid particle | - | - | -
KLMA_20419 Misfolding | KLMA_20419_folding -> KLMA_20419_misfolding | lipid particle | - | - | -
KLMA_20419 Misfolding | KLMA_20419_misfolding -> KLMA_20419_subunit | lipid particle | - | - | -
KLMA 20497 M9 ERAD2B | KLMA_20497_M9_misf -> KLMA_20497_M9_misf_G1 | endoplasmic reticulum | - | - | -
KLMA 20497 M9 GPImisfoldII | KLMA_20497_M9_misf_G3 -> KLMA_20497_M9_misf_G4 | endoplasmic reticulum | - | - | -
KLMA 20497 M9 sec Cue1p Ubc6p Ubc7p Hrd1p Hrd3p Der1p complex | KLMA_20497_M9_misf_G4 -> KLMA_20497_M9_misf_G5 | endoplasmic reticulum | - | - | -
KLMA 20497 M9 ERADM2 sec Cue1p Ubc6p Ubc7p Doa10p complex | KLMA_20497_M9_misf_G4 -> KLMA_20497_M9_misf_G5 | endoplasmic reticulum | - | - | -
KLMA_20497_degradation_misfolding_c | KLMA 20497 misfolding -> KLMA 20497 subunit | cytoplasm | - | - | -
r_KLMA_20497_subunit_degradation | 482 ATP + 482 H2O + KLMA 20497 subunit -> 482 H+ + 482 ADP + 482 phosphate + 19 L-glycine + 34 L-serine + 8 L-glutamate + 12 L-glutamine + 6 L-aspartate + 20 L-alanine + 13 L-asparagine + 9 L-arginine + 16 L-threonine + 5 L-cysteine + 7 L-tryptophan + 11 L-methionine + 58 L-leucine + 26 L-valine + 33 L-isoleucine + 11 L-lysine + 22 L-proline + 4 L-histidine + 35 L-phenylalanine + 23 L-tyrosine | cytoplasm | - | - | -
KLMA 20497 M9 cycle accumulation | KLMA_20497_M9_misf -> KLMA_20497_M9_misf2 | endoplasmic reticulum | - | - | -
KLMA 20497 M8 GLNG Golgi N linked glycosylation I sec Och1p complex | 2 GDP-alpha-D-mannose[Golgi] + KLMA 20497 M8[Golgi] -> 2 GDP[Golgi] + KLMA 20497 M8 GNG G1[Golgi] | Golgi | - | - | -
KLMA 20497 M8 GLNG Golgi N linked glycosylation II sec MPOLI complex | 2 GDP-alpha-D-mannose[Golgi] + KLMA 20497 M8 GNG G1[Golgi] -> 2 GDP[Golgi] + KLMA 20497 M8 GNG G2[Golgi] | Golgi | - | - | -
KLMA 20497 M8 GLNG Golgi N linked glycosylation III sec MPoLII complex | 15.6 GDP-alpha-D-mannose[Golgi] + KLMA 20497 M8 GNG G2[Golgi] -> 15.6 GDP[Golgi] + KLMA 20497 M8 GNG G3[Golgi] | Golgi | - | - | -
KLMA 20497 M8 GLNG Golgi N linked glycosylation II sec Mnn1p Mnn2p Mnn5p complex | 2 GDP-alpha-D-mannose[Golgi] + KLMA 20497 M8 GNG G3[Golgi] -> 2 GDP[Golgi] + KLMA 20497 M8 GNG G4[Golgi] | Golgi | - | - | -
KLMA_20497_M8_GNG_G4 Mature | KLMA 20497 M8 GNG G4[Golgi] -> KLMA 20497 M8 GNG G4 mature[Golgi] | Golgi | - | - | -
KLMA 20518 M9 ERAD2B | KLMA_20518_M9_misf -> KLMA_20518_M9_misf_G1 | endoplasmic reticulum | - | - | -
KLMA 20518 M9 GPImisfoldII | KLMA_20518_M9_misf_G3 -> KLMA_20518_M9_misf_G4 | endoplasmic reticulum | - | - | -
KLMA 20518 M9 sec Cue1p Ubc6p Ubc7p Hrd1p Hrd3p Der1p complex | KLMA_20518_M9_misf_G4 -> KLMA_20518_M9_misf_G5 | endoplasmic reticulum | - | - | -
KLMA 20518 M9 ERADM2 sec Cue1p Ubc6p Ubc7p Doa10p complex | KLMA_20518_M9_misf_G4 -> KLMA_20518_M9_misf_G5 | endoplasmic reticulum | - | - | -
KLMA_20518_degradation_misfolding_c | KLMA 20518 misfolding -> KLMA 20518 subunit | cytoplasm | - | - | -
r_KLMA_20518_subunit_degradation | 570 ATP + 570 H2O + KLMA 20518 subunit -> 570 H+ + 570 ADP + 570 phosphate + 28 L-glycine + 33 L-serine + 23 L-glutamate + 10 L-glutamine + 33 L-aspartate + 19 L-alanine + 26 L-asparagine + 20 L-arginine + 25 L-threonine + 5 L-cysteine + 16 L-tryptophan + 10 L-methionine + 40 L-leucine + 15 L-valine + 27 L-isoleucine + 22 L-lysine + 19 L-proline + 17 L-histidine + 24 L-phenylalanine + 28 L-tyrosine | cytoplasm | - | - | -
KLMA 20518 M9 cycle accumulation | KLMA_20518_M9_misf -> KLMA_20518_M9_misf2 | endoplasmic reticulum | - | - | -
KLMA 20518 M8 GLNG Golgi N linked glycosylation I sec Och1p complex | 4 GDP-alpha-D-mannose[Golgi] + KLMA 20518 M8[Golgi] -> 4 GDP[Golgi] + KLMA 20518 M8 GNG G1[Golgi] | Golgi | - | - | -
KLMA 20518 M8 GLNG Golgi N linked glycosylation II sec MPOLI complex | 4 GDP-alpha-D-mannose[Golgi] + KLMA 20518 M8 GNG G1[Golgi] -> 4 GDP[Golgi] + KLMA 20518 M8 GNG G2[Golgi] | Golgi | - | - | -
KLMA 20518 M8 GLNG Golgi N linked glycosylation III sec MPoLII complex | 31.2 GDP-alpha-D-mannose[Golgi] + KLMA 20518 M8 GNG G2[Golgi] -> 31.2 GDP[Golgi] + KLMA 20518 M8 GNG G3[Golgi] | Golgi | - | - | -
KLMA 20518 M8 GLNG Golgi N linked glycosylation II sec Mnn1p Mnn2p Mnn5p complex | 4 GDP-alpha-D-mannose[Golgi] + KLMA 20518 M8 GNG G3[Golgi] -> 4 GDP[Golgi] + KLMA 20518 M8 GNG G4[Golgi] | Golgi | - | - | -
KLMA_20518_M8_GNG_G4 Mature | KLMA 20518 M8 GNG G4[Golgi] -> KLMA 20518 M8 GNG G4 mature[Golgi] | Golgi | - | - | -
KLMA_20518_M8_GNG_G4_mature_GLER3_final demand | KLMA_20518_mature -> KLMA_20518_folding | endoplasmic reticulum | - | - | -
KLMA_20562_ERAD2B | KLMA_20562_misf -> KLMA_20562_misf_G1 | endoplasmic reticulum | - | - | -
KLMA_20562_ER no real function3 | KLMA_20562_misf_G1 -> KLMA_20562_misf_G2 | endoplasmic reticulum | - | - | -
KLMA_20562_ER no real function4 | KLMA_20562_misf_G2 -> KLMA_20562_misf_G3 | endoplasmic reticulum | - | - | -
KLMA 20562 GPImisfoldII | KLMA_20562_misf_G3 -> KLMA_20562_misf_G4 | endoplasmic reticulum | - | - | -
KLMA_20562_Survaliancecplx formation of misfoled protein_Yos9p_Hrd3p_Hrd1p_Usa1p_Der1p | KLMA_20562_misf_G4 -> KLMA_20562_misf_G5 | endoplasmic reticulum | - | - | -
KLMA 20562 ERAD sec Dsk2p Rad23p Uba1p complex | KLMA 20562 misf G6 -> KLMA 20562 misfolding | cytoplasm | - | - | -
KLMA_20562_degradation_misfolding_c | KLMA 20562 misfolding -> KLMA 20562 subunit | cytoplasm | - | - | -
r_KLMA_20562_subunit_degradation | 318 ATP + 318 H2O + KLMA 20562 subunit -> 318 H+ + 318 ADP + 318 phosphate + 11 L-glycine + 24 L-serine + 15 L-glutamate + 13 L-glutamine + 12 L-aspartate + 12 L-alanine + 16 L-asparagine + 11 L-arginine + 19 L-threonine + 3 L-cysteine + L-tryptophan + 8 L-methionine + 17 L-leucine + 14 L-valine + 19 L-isoleucine + 10 L-lysine + 13 L-proline + 7 L-histidine + 11 L-phenylalanine + 10 L-tyrosine | cytoplasm | - | - | -
KLMA_20562_cycle_accumulation | KLMA_20562_misf -> KLMA_20562_misf2 | endoplasmic reticulum | - | - | -
KLMA_20562 Mature | KLMA_20562[Golgi] -> KLMA 20562 mature[Golgi] | Golgi | - | - | -
KLMA_20562_mature_GLER3_final demand | KLMA_20562_mature -> KLMA_20562_folding | endoplasmic reticulum | - | - | -
sec_Ypt1p_Uso1p_bug1p_Bet3p_Bet5p_Trs20p_Trs23p_Trs31p_Trs33p_complex_formation | KLMA 70054 folding [vacuole] + KLMA 70075 folding [cytoplasm] + KLMA 20651 folding [cytoplasm] + KLMA 30248 folding[Golgi] [Golgi] + KLMA_40448_folding [endoplasmic reticulum] + KLMA 50462 folding [nucleus] + KLMA_60380_folding [endoplasmic reticulum] + KLMA_20562_folding [endoplasmic reticulum] + KLMA 60239 folding [cytoplasm] -> sec_Ypt1p_Uso1p_bug1p_Bet3p_Bet5p_Trs20p_Trs23p_Trs31p_Trs33p_complex[Golgi membrane] [Golgi membrane] | several | - | - | -
KLMA_20667_DSB_PDI_II_PDI1_ERV2_Ero1p_complex Formation of folding complex with Kar2ATP and disulfide bond formation | PDI-ox + KLMA_20667_Kar2ATPcplx -> PDI + KLMA_20667_DSB | endoplasmic reticulum | - | - | -
KLMA 20667 DSB M9 GPImisfoldII | KLMA_20667_DSB_M9_misf_G3 -> KLMA_20667_DSB_M9_misf_G4 | endoplasmic reticulum | - | - | -
KLMA_20667_DSB_M9_Survaliancecplx formation of misfoled protein_Yos9p_Hrd3p_Hrd1p_Usa1p_Der1p | KLMA_20667_DSB_M9_misf_G4 -> KLMA_20667_DSB_M9_misf_G5 | endoplasmic reticulum | - | - | -
KLMA_20667_degradation_misfolding_c | KLMA 20667 misfolding -> KLMA 20667 subunit | cytoplasm | - | - | -
r_KLMA_20667_subunit_degradation | 691 ATP + 691 H2O + KLMA 20667 subunit -> 691 H+ + 691 ADP + 691 phosphate + 24 L-glycine + 41 L-serine + 43 L-glutamate + 19 L-glutamine + 42 L-aspartate + 21 L-alanine + 38 L-asparagine + 19 L-arginine + 29 L-threonine + 14 L-cysteine + 11 L-tryptophan + 9 L-methionine + 44 L-leucine + 29 L-valine + 24 L-isoleucine + 45 L-lysine + 18 L-proline + 6 L-histidine + 39 L-phenylalanine + 18 L-tyrosine | cytoplasm | - | - | -
KLMA 20667 DSB M8 GLNG Golgi N linked glycosylation I sec Och1p complex | 5 GDP-alpha-D-mannose[Golgi] + KLMA 20667 DSB M8[Golgi] -> 5 GDP[Golgi] + KLMA 20667 DSB M8 GNG G1[Golgi] | Golgi | - | - | -
KLMA 20667 DSB M8 GLNG Golgi N linked glycosylation II sec MPOLI complex | 5 GDP-alpha-D-mannose[Golgi] + KLMA 20667 DSB M8 GNG G1[Golgi] -> 5 GDP[Golgi] + KLMA 20667 DSB M8 GNG G2[Golgi] | Golgi | - | - | -
KLMA 20667 DSB M8 GLNG Golgi N linked glycosylation III sec MPoLII complex | 39 GDP-alpha-D-mannose[Golgi] + KLMA 20667 DSB M8 GNG G2[Golgi] -> 39 GDP[Golgi] + KLMA 20667 DSB M8 GNG G3[Golgi] | Golgi | - | - | -
KLMA 20667 DSB M8 GLNG Golgi N linked glycosylation II sec Mnn1p Mnn2p Mnn5p complex | 5 GDP-alpha-D-mannose[Golgi] + KLMA 20667 DSB M8 GNG G3[Golgi] -> 5 GDP[Golgi] + KLMA 20667 DSB M8 GNG G4[Golgi] | Golgi | - | - | -
KLMA_20667_DSB_M8_GNG_G4 Mature | KLMA 20667 DSB M8 GNG G4[Golgi] -> KLMA 20667 DSB M8 GNG G4 mature[Golgi] | Golgi | - | - | -
KLMA_30127 folding into v | KLMA 30127 peptide -> KLMA 30127 folding | vacuole | - | - | -
sec_Arf1p_Sec3p_Sec5p_Sec6p_Sec8p_Sec10p_Sec15p_Exo70p_Exo84p_Sec4p_Chc1p_Clc1p_complex_formation | KLMA 50522 folding [vacuole] + KLMA 60505 folding[Golgi] [Golgi] + KLMA 20264 folding [cytoplasm] + KLMA 30180 folding [cytoplasm] + KLMA 50374 folding [cytoplasm] + KLMA 70168 folding [cytoplasm] + KLMA 20081 folding [cytoplasm] + KLMA 50557 folding [cytoplasm] + KLMA 30694 folding [cytoplasm] + KLMA 30171 folding [cytoplasm] + KLMA 20078 folding [cytoplasm] + KLMA 30127 folding [vacuole] -> sec Arf1p Sec3p Sec5p Sec6p Sec8p Sec10p Sec15p Exo70p Exo84p Sec4p Chc1p Clc1p complex [cytoplasm] | several | - | - | -
KLMA_30127 Misfolding | KLMA 30127 folding -> KLMA 30127 misfolding | vacuole | - | - | -
KLMA_30127 Misfolding | KLMA 30127 misfolding -> KLMA 30127 subunit | vacuole | - | - | -
KLMA_30141_ERAD2B | KLMA_30141_misf -> KLMA_30141_misf_G1 | endoplasmic reticulum | - | - | -
KLMA_30141_ER no real function3 | KLMA_30141_misf_G1 -> KLMA_30141_misf_G2 | endoplasmic reticulum | - | - | -
KLMA_30141_ER no real function4 | KLMA_30141_misf_G2 -> KLMA_30141_misf_G3 | endoplasmic reticulum | - | - | -
KLMA 30141 GPImisfoldII | KLMA_30141_misf_G3 -> KLMA_30141_misf_G4 | endoplasmic reticulum | - | - | -
KLMA_30141_Survaliancecplx formation of misfoled protein_Yos9p_Hrd3p_Hrd1p_Usa1p_Der1p | KLMA_30141_misf_G4 -> KLMA_30141_misf_G5 | endoplasmic reticulum | - | - | -
KLMA 30141 ERAD sec Dsk2p Rad23p Uba1p complex | KLMA 30141 misf G6 -> KLMA 30141 misfolding | cytoplasm | - | - | -
KLMA_30141_degradation_misfolding_c | KLMA 30141 misfolding -> KLMA 30141 subunit | cytoplasm | - | - | -
r_KLMA_30141_subunit_degradation | 236 ATP + 236 H2O + KLMA 30141 subunit -> 236 H+ + 236 ADP + 236 phosphate + 10 L-glycine + 12 L-serine + 11 L-glutamate + 8 L-glutamine + 13 L-aspartate + 5 L-alanine + 11 L-asparagine + 13 L-arginine + 13 L-threonine + 2 L-cysteine + 2 L-tryptophan + L-methionine + 15 L-leucine + 22 L-valine + 6 L-isoleucine + 8 L-lysine + 4 L-proline + 4 L-histidine + 13 L-phenylalanine + 10 L-tyrosine | cytoplasm | - | - | -
KLMA_30141_cycle_accumulation | KLMA_30141_misf -> KLMA_30141_misf2 | endoplasmic reticulum | - | - | -
KLMA_30141 Mature | KLMA_30141[Golgi] -> KLMA 30141 mature[Golgi] | Golgi | - | - | -
KLMA_30248_ERAD2B | KLMA_30248_misf -> KLMA_30248_misf_G1 | endoplasmic reticulum | - | - | -
KLMA_30248_ER no real function3 | KLMA_30248_misf_G1 -> KLMA_30248_misf_G2 | endoplasmic reticulum | - | - | -
KLMA_30248_ER no real function4 | KLMA_30248_misf_G2 -> KLMA_30248_misf_G3 | endoplasmic reticulum | - | - | -
KLMA 30248 GPImisfoldII | KLMA_30248_misf_G3 -> KLMA_30248_misf_G4 | endoplasmic reticulum | - | - | -
KLMA_30248_Survaliancecplx formation of misfoled protein_Yos9p_Hrd3p_Hrd1p_Usa1p_Der1p | KLMA_30248_misf_G4 -> KLMA_30248_misf_G5 | endoplasmic reticulum | - | - | -
KLMA 30248 ERAD sec Dsk2p Rad23p Uba1p complex | KLMA 30248 misf G6 -> KLMA 30248 misfolding | cytoplasm | - | - | -
KLMA_30248_degradation_misfolding_c | KLMA 30248 misfolding -> KLMA 30248 subunit | cytoplasm | - | - | -
r_KLMA_30248_subunit_degradation | 270 ATP + 270 H2O + KLMA 30248 subunit -> 270 H+ + 270 ADP + 270 phosphate + 10 L-glycine + 22 L-serine + 12 L-glutamate + 6 L-glutamine + 12 L-aspartate + 9 L-alanine + 14 L-asparagine + 7 L-arginine + 16 L-threonine + 5 L-cysteine + 3 L-tryptophan + 6 L-methionine + 21 L-leucine + 14 L-valine + 13 L-isoleucine + 14 L-lysine + 7 L-proline + L-histidine + 11 L-phenylalanine + 6 L-tyrosine | cytoplasm | - | - | -
KLMA_30248_cycle_accumulation | KLMA_30248_misf -> KLMA_30248_misf2 | endoplasmic reticulum | - | - | -
KLMA_30248 Mature | KLMA_30248[Golgi] -> KLMA 30248 mature[Golgi] | Golgi | - | - | -
KLMA 30248 mature transportFromGolgiToOthercompartment | KLMA 30248 mature[Golgi] -> KLMA 30248 folding[Golgi] | Golgi | - | - | -
KLMA_30417_ERAD2B | KLMA_30417_misf -> KLMA_30417_misf_G1 | endoplasmic reticulum | - | - | -
KLMA_30417_ER no real function3 | KLMA_30417_misf_G1 -> KLMA_30417_misf_G2 | endoplasmic reticulum | - | - | -
KLMA_30417_ER no real function4 | KLMA_30417_misf_G2 -> KLMA_30417_misf_G3 | endoplasmic reticulum | - | - | -
KLMA 30417 GPImisfoldII | KLMA_30417_misf_G3 -> KLMA_30417_misf_G4 | endoplasmic reticulum | - | - | -
KLMA_30417_Survaliancecplx formation of misfoled protein_Yos9p_Hrd3p_Hrd1p_Usa1p_Der1p | KLMA_30417_misf_G4 -> KLMA_30417_misf_G5 | endoplasmic reticulum | - | - | -
KLMA 30417 ERAD sec Dsk2p Rad23p Uba1p complex | KLMA 30417 misf G6 -> KLMA 30417 misfolding | cytoplasm | - | - | -
KLMA_30417_degradation_misfolding_c | KLMA 30417 misfolding -> KLMA 30417 subunit | cytoplasm | - | - | -